KBase model GCF_000092225.1: Nicotinate and nicotinamide metabolism
Organism: Tsukamurella paurometabola DSM 20162
14 reactions and 13 genes.
The model file names no subsystems; reactions are grouped by the subsystem or pathway that their identifiers have in BiGG, VMH, KEGG or MetaCyc, so a group may be only a fragment of its pathway.

1. Nicotinamide ribonucleotide phosphohydrolase, EC 3.1.3.5
   H2O + Nicotinamide ribonucleotide → Phosphate + N-Ribosylnicotinamide  (cytosol)
   Genes: TPAU_RS10745

2. N-Ribosylnicotinamide:orthophosphate ribosyltransferase, EC 2.4.2.1
   Phosphate + N-Ribosylnicotinamide ⇌ H+ + Nicotinamide + Ribose 1-phosphate  (cytosol)
   Genes: TPAU_RS04900

3. Nicotinamide amidohydrolase, EC 3.5.1.19, 3.5.1.4
   H2O + Nicotinamide → NH3 + Niacin  (cytosol)
   Genes: TPAU_RS06435 and TPAU_RS10125

4. Nicotinate D-ribonucleoside:orthophosphate ribosyltransferase, EC 2.4.2.1
   Phosphate + Nicotinate D-ribonucleoside ⇌ H+ + Niacin + Ribose 1-phosphate  (cytosol)
   Genes: TPAU_RS04900

5. Nicotinate D-ribonucleotide:diphosphate phosphoribosyltransferase, EC 2.4.2.11
   PPi + Nicotinate ribonucleotide ⇌ PRPP + Niacin  (cytosol)
   Genes: TPAU_RS06440

6. Nicotinate-nucleotide:pyrophosphate phosphoribosyltransferase (carboxylating), EC 2.4.2.19
   H+ + PRPP + Quinolinate → CO2 + PPi + Nicotinate ribonucleotide  (cytosol)
   Genes: TPAU_RS10075

7. Nicotinate D-ribonucleotide phosphohydrolase, EC 3.1.3.5
   H2O + Nicotinate ribonucleotide → Phosphate + Nicotinate D-ribonucleoside  (cytosol)
   Genes: TPAU_RS10745

8. ATP:nicotinamide-nucleotide adenylyltransferase, EC 2.7.7.1, 2.7.7.18
   ATP + Nicotinate ribonucleotide ⇌ PPi + Deamido-NAD  (cytosol)
   Genes: TPAU_RS14050

9. Deamido-NAD+:L-glutamine amido-ligase (AMP-forming), EC 6.3.5.1
   H2O + ATP + L-Glutamine + Deamido-NAD → NAD + PPi + AMP + L-Glutamate + 2 H+  (cytosol)
   Genes: TPAU_RS07500

10. deamido-NAD+:ammonia ligase (AMP-forming), EC 6.3.1.5, 6.3.5.1
   ATP + NH3 + Deamido-NAD → NAD + PPi + AMP + 2 H+  (cytosol)
   Genes: TPAU_RS07500

11. NADPH:NAD+ oxidoreductase (B-specific), EC 1.6.1.1, 1.6.1.2, 1.6.1.3
   NAD + NADPH ⇌ NADH + NADP  (cytosol)
   Genes: TPAU_RS00965 or TPAU_RS00970

12. ATP:NAD+ 2'-phosphotransferase, EC 2.7.1.23
   ATP + NAD ⇌ NADP + ADP + H+  (cytosol)
   Genes: TPAU_RS11920

13. L-aspartate:oxygen oxidoreductase, EC 1.4.3.16
   O2 + L-Aspartate → H2O2 + H+ + Iminoaspartate  (cytosol)
   Genes: TPAU_RS10070

14. glycerone phosphate:iminosuccinate alkyltransferase (cyclizing), EC 2.5.1.72
   Glycerone-phosphate + Iminoaspartate → 2 H2O + Phosphate + Quinolinate  (cytosol)
   Genes: TPAU_RS10065

Genes: TPAU_RS10065, TPAU_RS10745, TPAU_RS07500, TPAU_RS10075, TPAU_RS06435, TPAU_RS10125, TPAU_RS14050, TPAU_RS04900, TPAU_RS00965, TPAU_RS00970, TPAU_RS06440, TPAU_RS11920, TPAU_RS10070